L-threonine degradation II in Isoalcanivorax pacificus
Subsystem of Alcanivorax-pacificus (paromita98/RECONSTRUCTION-OF-GENOME-SCALE-METABOLIC-MODEL), a genome-scale metabolic model of Isoalcanivorax pacificus. It holds 3 reactions and 2 genes.

reaction | equation | compartment | EC | gene rule | PMID
rxn00273_c0: Acetyl-CoA:glycine C-acetyltransferase | Acetyl-CoA + Glycine ⇌ CoA + 2-Amino-acetoacetate | cytosol | 2.3.1.29 | NZ_CP004387_1_373159_374238 | -
rxn00274_c0: Acetyl-CoA:glycine C-acetyltransferase | Acetyl-CoA + Glycine ⇌ CoA + L-2-Amino-acetoacetate | cytosol | 2.3.1.29 | NZ_CP004387_1_373159_374238 | -
rxn01068_c0: L-Threonine:NAD+ oxidoreductase | NAD + L-Threonine → H+ + NADH + L-2-Amino-acetoacetate | cytosol | 1.1.1.103 | NZ_CP004387_1_1552247_1553233 | -